Lysine degradation - Burkholderia thailandensis 2002721643
KEGG pathway bthl00310
Organism: Burkholderia thailandensis 2002721643 (Prokaryotes > Bacteria > Betaproteobacteria > Burkholderia)
Genes are placed on KEGG's reference pathway by orthology. The organism may not use every step.
Class: Metabolism > Amino acid metabolism

## Reactions
* 5-Oxopentanoate <=> Glutarate. 5-Oxopentanoate + NAD+ + H2O <=> Glutarate + NADH + H+ (R02401, EC 1.2.1.20). Catalysed by succinate-semialdehyde dehydrogenase / glutarate-semialdehyde dehydrogenase: gabD (BG87_4858).
* Glutarate => Glutaryl-CoA. Glutarate + Succinyl-CoA <=> Glutaryl-CoA + Succinate (R13035, EC 2.8.3.-). Catalysed by glutaryl-CoA transferase: BG87_2555.
* Glutaryl-CoA => Crotonoyl-CoA. Glutaryl-CoA + Electron-transferring flavoprotein <=> Crotonoyl-CoA + Reduced electron-transferring flavoprotein + CO2 (R02488, EC 1.3.8.6). Catalysed by glutaryl-CoA dehydrogenase: BG87_1278.
* Crotonoyl-CoA => (S)-3-Hydroxybutanoyl-CoA. (S)-3-Hydroxybutanoyl-CoA <=> Crotonoyl-CoA + H2O (R03026, EC 4.2.1.17). Catalysed by enoyl-CoA hydratase: BG87_987; 3-hydroxyacyl-CoA dehydrogenase / enoyl-CoA hydratase / 3-hydroxybutyryl-CoA epimerase: BG87_481.
* (S)-3-Hydroxybutanoyl-CoA <=> Acetoacetyl-CoA. (S)-3-Hydroxybutanoyl-CoA + NAD+ <=> Acetoacetyl-CoA + NADH + H+ (R01975, EC 1.1.1.35). Catalysed by 3-hydroxyacyl-CoA dehydrogenase / enoyl-CoA hydratase / 3-hydroxybutyryl-CoA epimerase: BG87_481.
* Acetoacetyl-CoA => Acetyl-CoA. 2 Acetyl-CoA <=> CoA + Acetoacetyl-CoA (R00238, EC 2.3.1.9). Catalysed by acetyl-CoA C-acetyltransferase: BG87_198, BG87_2156, BG87_2161, BG87_482.
* L-Lysine <=> D-Lysine (R00460, EC 5.1.1.10). Catalysed by amino-acid racemase: BG87_3896.
* D-Lysine <=> 6-Amino-2-oxohexanoate (R13034). Catalysed by D-lysine oxidase: BG87_4581.
* Delta1-Piperideine-2-carboxylate => L-Pipecolate. L-Pipecolate + NADP+ <=> Delta1-Piperideine-2-carboxylate + NADPH + H+ (R02203, EC 1.5.1.1, 1.5.1.21). Catalysed by delta1-piperideine-2-carboxylate reductase: BG87_4808; 1-piperideine-2-carboxylate/1-pyrroline-2-carboxylate reductase [NAD(P)H]: BG87_4200.
* L-2-Aminoadipate 6-semialdehyde <=> L-2-Aminoadipate (R13037). Catalysed by L-aminoadipate-semialdehyde dehydrogenase: BG87_3642.
* [Dihydrolipoyllysine-residue succinyltransferase] S-glutaryldihydrolipoyllysine => Glutaryl-CoA. Glutaryl-CoA + Enzyme N6-(dihydrolipoyl)lysine <=> CoA + [Dihydrolipoyllysine-residue succinyltransferase] S-glutaryldihydrolipoyllysine (R02571, EC 2.3.1.61). Catalysed by 2-oxoglutarate dehydrogenase E2 component (dihydrolipoamide succinyltransferase): sucB (BG87_2450).
* Enzyme N6-(dihydrolipoyl)lysine => Enzyme N6-(lipoyl)lysine. Enzyme N6-(dihydrolipoyl)lysine + NAD+ <=> Enzyme N6-(lipoyl)lysine + NADH + H+ (R07618, EC 1.8.1.4). Catalysed by dihydrolipoyl dehydrogenase: lpdA (BG87_1771), lpdA (BG87_2449), lpdA (BG87_5045).
* 5-Aminopentanal => 5-Aminopentanoate. 5-Aminopentanal + NAD+ + H2O <=> 5-Aminopentanoate + NADH + H+ (R12215, EC 1.2.1.19). Catalysed by aminobutyraldehyde dehydrogenase: BG87_4829.
* D-Lysine <=> 6-Amino-2-oxohexanoate. D-Lysine + 2-Oxo acid <=> 6-Amino-2-oxohexanoate + D-Amino acid (R02851, EC 2.6.1.21). Catalysed by D-alanine transaminase: BG87_161.
* Delta1-Piperideine-2-carboxylate => L-Pipecolate. L-Pipecolate + NAD+ <=> Delta1-Piperideine-2-carboxylate + NADH + H+ (R02201, EC 1.5.1.1). Catalysed by 1-piperideine-2-carboxylate/1-pyrroline-2-carboxylate reductase [NAD(P)H]: BG87_4200.
* 4-Trimethylammoniobutanal => 4-Trimethylammoniobutanoate. 4-Trimethylammoniobutanal + NAD+ + H2O <=> 4-Trimethylammoniobutanoate + NADH + H+ (R03283, EC 1.2.1.3). Catalysed by aldehyde dehydrogenase (NAD+): BG87_2171, BG87_3021.

## Compounds on the reference map, across all species
Acetyl-CoA; 2-Oxoglutarate; Glycine; Succinate; L-Lysine; Thiamin diphosphate; Butanoyl-CoA; Acetoacetate; 2-Oxoadipate; Acetoacetyl-CoA; L-Pipecolate; 5-Aminopentanoate; N6-(L-1,3-Dicarboxypropyl)-L-lysine; (S)-2,3,4,5-Tetrahydropyridine-2-carboxylate; Carnitine; Glutarate; Glutaryl-CoA; D-Lysine; Crotonoyl-CoA; L-2-Aminoadipate; 5-Aminopentanamide; (R)-2-Hydroxyglutarate; (3S)-3,6-Diaminohexanoate; (S)-3-Hydroxybutanoyl-CoA; 4-Trimethylammoniobutanal; 4-Trimethylammoniobutanoate; (3S,5S)-3,5-Diaminohexanoate; Procollagen 5-hydroxy-L-lysine; (3S)-3-Hydroxy-N6,N6,N6-trimethyl-L-lysine; Cadaverine; Protein lysine; N6-Acetyl-L-lysine; 5-Acetamidopentanoate; (S)-2-Hydroxyglutarate; 6-Amino-2-oxohexanoate; 5-Oxopentanoate; 5-Phosphooxy-L-lysine; (S)-5-Amino-3-oxohexanoic acid; N6,N6,N6-Trimethyl-L-lysine; D-Lysopine; L-2-Aminoadipate 6-semialdehyde; Delta1-Piperideine-2-carboxylate; 5-(D-Galactosyloxy)-L-lysine-procollagen; (2R,5S)-2,5-Diaminohexanoate; L-3-Aminobutyryl-CoA; Protein N6-methyl-L-lysine; Protein N6,N6-dimethyl-L-lysine; Protein N6,N6,N6-trimethyl-L-lysine; 6-Acetamido-2-oxohexanoate; 2-Amino-5-oxohexanoate; [Dihydrolipoyllysine-residue succinyltransferase] S-glutaryldihydrolipoyllysine; 5-Aminopentanal; Enzyme N6-(lipoyl)lysine; Enzyme N6-(dihydrolipoyl)lysine; L-Hydroxylysine; 4-Carboxy-1-hydroxybutyryl-ThPP

## Related pathways
* Citrate cycle (TCA cycle); Lysine biosynthesis; Penicillin and cephalosporin biosynthesis; Biotin metabolism
